One subsystem of Rectum.out.p_ctg.gfa.seq.fa.len.linear.fa.bin.721 (ParkinsonLab/ChickenGIT_modeling), a genome-scale metabolic model of an organism or community that the file does not name: 5 reactions and 1 gene.

- H2O + Glycerophosphocholine => H+ + Glycerol-3-phosphate + Choline in the cytosol. sn-Glycero-3-phosphocholine glycerophosphohydrolase (EC 3.1.4.46), encoded by sequence_2_1255730_1255044.
- H2O + sn-glycero-3-Phospho-1-inositol => H+ + Glycerol-3-phosphate + L-Inositol in the cytosol. 1-(sn-glycero-3-phospho)-1D-myo-inositol glycerophosphohydrolase (EC 3.1.4.46), encoded by sequence_2_1255730_1255044.
- H2O + Glycerophosphoethanolamine => H+ + Glycerol-3-phosphate + Aminoethanol in the cytosol. sn-Glycero-3-phosphoethanolamine glycerophosphohydrolase (EC 3.1.4.46), encoded by sequence_2_1255730_1255044.
- H2O + Glycerophosphoserine => H+ + L-Serine + Glycerol-3-phosphate in the cytosol. Glycerophosphodiester phosphodiesterase (Glycerophosphoserine) (EC 3.1.4.46), encoded by sequence_2_1255730_1255044.
- H2O + Glycerophosphoglycerol => H+ + Glycerol-3-phosphate + Glycerol in the cytosol. Glycerophosphodiester phosphodiesterase (Glycerophosphoglycerol) (EC 3.1.4.46), encoded by sequence_2_1255730_1255044.

Subsystem: glycerophosphodiester degradation